One subsystem of SRR9222406.asm1 (Gibbons-Lab/2021_microbiome_course_data), a genome-scale metabolic model of an organism or community that the file does not name: 151 reactions and 155 genes.
The model file names no subsystems; reactions are grouped by the subsystem or pathway that their identifiers have in BiGG, VMH, KEGG or MetaCyc, so a group may be only a fragment of its pathway.

1. S-Propane-1,2-diol facilitated transport
   (S)-Propane-1,2-diol [extracellular space] ⇌ (S)-Propane-1,2-diol [cytosol]
   Genes: k141_182_138

2. Lacaldehyde reductase (S-propane-1,2-diol forming), EC 1.1.1.77
   H+ + L-Lactaldehyde + Nicotinamide adenine dinucleotide - reduced ⇌ (S)-Propane-1,2-diol + Nicotinamide adenine dinucleotide  (cytosol)
   Genes: k141_509_20 or k141_694_75

3. 1,3-propanediol dehydrogenase
   3-Hydroxypropanal + H+ + Nicotinamide adenine dinucleotide phosphate - reduced ⇌ 1,3-Propanediol + Nicotinamide adenine dinucleotide phosphate  (cytosol)
   Genes: k141_694_75

4. 2-dehydro-D-gluconate reductase (NADH)
   2-Dehydro-D-gluconate + H+ + Nicotinamide adenine dinucleotide - reduced → D-Gluconate + Nicotinamide adenine dinucleotide  (cytosol)
   Genes: k141_247_18

5. 5-keto-D-gluconate 5-reductase
   D-Gluconate + Nicotinamide adenine dinucleotide ⇌ 5-Dehydro-D-gluconate + H+ + Nicotinamide adenine dinucleotide - reduced  (cytosol)
   Genes: k141_446_14

6. 5-dehydro-D-gluconate reductase, EC 1.1.1.69
   5-Dehydro-D-gluconate + H+ + Nicotinamide adenine dinucleotide phosphate - reduced → D-Gluconate + Nicotinamide adenine dinucleotide phosphate  (cytosol)
   Genes: k141_446_14 or k141_509_29

7. Gluconokinase, EC 2.7.1.12
   ATP + D-Gluconate → 6-Phospho-D-gluconate + ADP + H+  (cytosol)
   Genes: k141_182_35

8. L-idonate 5-dehydrogenase, EC 1.1.1.264, 1.1.1.366
   5-Dehydro-D-gluconate + H+ + Nicotinamide adenine dinucleotide - reduced ⇌ L-Idonate + Nicotinamide adenine dinucleotide  (cytosol)

9. 2-dehydro-D-gluconate reductase (NADPH), EC 1.1.1.215
   2-Dehydro-D-gluconate + H+ + Nicotinamide adenine dinucleotide phosphate - reduced → D-Gluconate + Nicotinamide adenine dinucleotide phosphate  (cytosol)
   Genes: k141_247_18

10. Alpha-amylase
   1,4-alpha-D-glucan → Maltohexaose  (cytosol)
   Genes: k141_432_107

11. Amylomaltase (maltohexaose), EC 2.4.1.25
   Maltose + Maltohexaose → D-Glucose + Maltoheptaose  (cytosol)
   Genes: k141_192_88

12. Xylose isomerase, EC 5.3.1.5
   D-Glucose ⇌ D-Fructose  (cytosol)
   Genes: k141_429_50 or k141_694_165

13. Hexokinase (D-fructose:ATP), EC 2.7.1.1, 2.7.1.4
   ATP + D-Fructose → ADP + D-Fructose 6-phosphate + H+  (cytosol)
   Genes: k141_243_83 or k141_247_5 or k141_331_119 or k141_394_17 or k141_42_7 or k141_48_13 or k141_648_43 or k141_691_34 or k141_74_66 or k141_93_5

14. D-fructose 6-phosphate phosphatase
   D-Fructose 6-phosphate + H2O → D-Fructose + Phosphate  (cytosol)
   Genes: k141_373_45 or k141_54_20 or k141_689_30

15. Mannitol-1-phosphate 5-dehydrogenase, EC 1.1.1.17
   D-Mannitol 1-phosphate + Nicotinamide adenine dinucleotide ⇌ D-Fructose 6-phosphate + H+ + Nicotinamide adenine dinucleotide - reduced  (cytosol)

16. Mannose-6-phosphate isomerase, EC 5.3.1.8
   D-Mannose 6-phosphate ⇌ D-Fructose 6-phosphate  (cytosol)
   Genes: k141_243_98 or k141_339_12 or k141_532_4 or k141_689_33

17. Sorbitol-6-phosphate dehydrogenase, EC 1.1.1.140
   Nicotinamide adenine dinucleotide + D-Sorbitol 6-phosphate ⇌ D-Fructose 6-phosphate + H+ + Nicotinamide adenine dinucleotide - reduced  (cytosol)

18. Maltodextrin glucosidase (maltoheptaose), EC 3.2.1.20
   H2O + Maltoheptaose → D-Glucose + Maltohexaose  (cytosol)
   Genes: k141_394_51 or k141_481_20 or k141_74_35 or k141_761_139

19. Maltodextrin glucosidase (maltohexaose), EC 3.2.1.20
   H2O + Maltohexaose → D-Glucose + Maltopentaose  (cytosol)
   Genes: k141_394_51 or k141_481_20 or k141_74_35 or k141_761_139

20. Amylomaltase (maltopentaose), EC 2.4.1.25
   Maltose + Maltopentaose → D-Glucose + Maltohexaose  (cytosol)
   Genes: k141_192_88

21. Maltodextrin phosphorylase (maltohexaose), EC 2.4.1.1
   Maltohexaose + Phosphate ⇌ D-Glucose 1-phosphate + Maltopentaose  (cytosol)
   Genes: k141_852_46

22. Maltodextrin phosphorylase (maltopentaose), EC 2.4.1.1
   Maltopentaose + Phosphate ⇌ D-Glucose 1-phosphate + Maltotetraose  (cytosol)
   Genes: k141_852_46

23. Maltodextrin phosphorylase (maltoheptaose), EC 2.4.1.1
   Maltoheptaose + Phosphate ⇌ D-Glucose 1-phosphate + Maltohexaose  (cytosol)
   Genes: k141_852_46

24. Phosphoglucomutase, EC 5.4.2.2, 5.4.2.5, 5.4.2.8
   D-Glucose 1-phosphate ⇌ D-Glucose 6-phosphate  (cytosol)
   Genes: k141_243_135 or k141_370_56 or k141_373_38 or k141_478_35 or k141_74_41 or k141_767_104 or k141_779_27

25. Alpha,alpha-trehalose-phosphate synthase (UDP-forming), EC 2.4.1.15
   D-Glucose 6-phosphate + UDPglucose → H+ + Alpha,alpha'-Trehalose 6-phosphate + UDP  (cytosol)
   Genes: k141_446_231

26. Trehalose-6-phosphate hydrolase, EC 3.2.1.122, 3.2.1.93
   H2O + Alpha,alpha'-Trehalose 6-phosphate → D-Glucose 6-phosphate + D-Glucose  (cytosol)
   Genes: k141_481_20 or k141_74_36

27. Trehalose-phosphatase, EC 3.1.3.12
   H2O + Alpha,alpha'-Trehalose 6-phosphate → Phosphate + Trehalose  (cytosol)
   Genes: k141_446_231 or k141_691_38

28. Maltose trehalose isomerase, EC 5.4.99.16
   Trehalose ⇌ Maltose  (cytosol)
   Genes: k141_432_106 or k141_481_20

29. Amylomaltase (maltotriose), EC 2.4.1.25
   Maltose + Maltotriose → D-Glucose + Maltotetraose  (cytosol)
   Genes: k141_192_88

30. Amylomaltase (maltotetraose), EC 2.4.1.25
   Maltose + Maltotetraose → D-Glucose + Maltopentaose  (cytosol)
   Genes: k141_192_88

31. Maltodextrin glucosidase (maltopentaose), EC 3.2.1.20, 3.2.1.74
   H2O + Maltopentaose → D-Glucose + Maltotetraose  (cytosol)
   Genes: k141_394_51 or k141_481_20 or k141_74_35 or k141_761_139

32. Maltodextrin glucosidase (maltotetraose)
   H2O + Maltotetraose → D-Glucose + Maltotriose  (cytosol)
   Genes: k141_394_51 or k141_481_20 or k141_74_35 or k141_761_139

33. Maltodextrin glucosidase (maltotriose), EC 3.2.1.20
   H2O + Maltotriose → D-Glucose + Maltose  (cytosol)
   Genes: k141_394_51 or k141_481_20 or k141_74_35 or k141_761_139

34. TREP
   Phosphate + Trehalose → D-Glucose 1-phosphate + D-Glucose  (cytosol)
   Genes: k141_74_43

35. Alpha-amylase (periplasm)
   1,4-alpha-D-glucan → Maltohexaose  (periplasm)
   Genes: k141_394_51

36. Arbutin 6-phosphate glucohydrolase, EC 3.2.1.86
   Arbutin 6-phosphate + H2O → D-Glucose 6-phosphate + Hydroquinone  (cytosol)
   Genes: k141_750_51

37. N-acetylmuramate 6-phosphate hydrolase, EC 4.2.1.126
   N-acetylmuramate 6-phosphate + H2O → N-Acetyl-D-glucosamine 6-phosphate + D-Lactate  (cytosol)
   Genes: k141_192_42

38. N-acetylglucosamine-6-phosphate deacetylase, EC 3.5.1.25
   N-Acetyl-D-glucosamine 6-phosphate + H2O → Acetate + D-Glucosamine 6-phosphate  (cytosol)
   Genes: k141_760_12 or k141_761_189 or k141_767_14

39. Glucosamine-6-phosphate deaminase, EC 3.5.99.6
   D-Glucosamine 6-phosphate + H2O → D-Fructose 6-phosphate + Ammonium  (cytosol)
   Genes: k141_601_48 or k141_683_72

40. N-acetylmannosamine 6-phosphate epimerase, EC 5.1.3.9
   N-Acetyl-D-mannosamine 6-phosphate ⇌ N-Acetyl-D-glucosamine 6-phosphate  (cytosol)
   Genes: k141_852_187

41. N-Acetylneuraminate lyase, EC 4.1.3.3
   N-Acetylneuraminate → N-Acetyl-D-mannosamine + Pyruvate  (cytosol)
   Genes: k141_247_4 or k141_317_3

42. N-acetyl-D-mannosamine kinase, EC 2.7.1.60
   N-Acetyl-D-mannosamine + ATP → N-Acetyl-D-mannosamine 6-phosphate + ADP + H+  (cytosol)
   Genes: k141_42_7

43. Methylisocitrate lyase, EC 4.1.3.30
   Methylisocitrate ⇌ Pyruvate + Succinate  (cytosol)

44. 3-oxoacid CoA-transferase (Succinyl-CoA: 3-methylbutanoate)
   3-Methylbutanoic acid + Succinyl-CoA ⇌ Isovaleryl-CoA + Succinate  (cytosol)
   Genes: k141_478_359

45. 3-Methylbutanoyl-CoA:(acceptor) 2,3-oxidoreductase, EC 1.3.8.4, 1.3.8.7, 1.3.99.10
   Flavin adenine dinucleotide oxidized + Isovaleryl-CoA ⇌ 3-Methylbut-2-enoyl-CoA + Flavin adenine dinucleotide reduced  (cytosol)
   Genes: k141_398_27

46. Propanoyl-CoA: succinate CoA-transferase, EC 2.8.3.1
   Propanoyl-CoA + Succinate → Propionate (n-C3:0) + Succinyl-CoA  (cytosol)
   Genes: k141_478_359

47. Acetate-CoA ligase (ADP-forming), EC 6.2.1.13
   ATP + Coenzyme A + Propionate (n-C3:0) → ADP + Phosphate + Propanoyl-CoA  (cytosol)
   Genes: k141_478_197

48. 2-methylcitrate synthase, EC 2.3.3.5
   H2O + Oxaloacetate + Propanoyl-CoA → 2-Methylcitrate + Coenzyme A + H+  (cytosol)
   Genes: k141_432_278

49. 2-methylcitrate dehydratase, EC 4.2.1.79
   2-Methylcitrate → Cis-2-Methylaconitate + H2O  (cytosol)

50. 2-methylisocitrate dehydratase, EC 4.2.1.99
   Cis-2-Methylaconitate + H2O ⇌ Methylisocitrate  (cytosol)
   Genes: k141_432_276

51. Phosphate acetyltransferase, EC 2.3.1.222, 2.3.1.8
   Phosphate + Propanoyl-CoA → Coenzyme A + Propanoyl phosphate  (cytosol)
   Genes: k141_182_129 or k141_330_59 or k141_691_39

52. Propionate kinase, EC 2.7.2.15
   ADP + Propanoyl phosphate ⇌ ATP + Propionate (n-C3:0)  (cytosol)
   Genes: k141_683_63 or k141_691_38

53. Methylmalonyl-CoA mutase
   Succinyl-CoA → (S)-Methylmalonyl-CoA  (cytosol)
   Genes: k141_478_238

54. Methylmalonyl-CoA decarboxylase, EC 4.1.1.41, 4.1.1.9
   H+ + (S)-Methylmalonyl-CoA → CO2 + Propanoyl-CoA  (cytosol)
   Genes: k141_767_84

55. Methylmalonyl-CoA epimerase, EC 5.1.99.1
   (R)-Methylmalonyl-CoA ⇌ (S)-Methylmalonyl-CoA  (cytosol)
   Genes: k141_767_83

56. Methylmalonyl-CoA mutase, EC 5.4.99.2
   Succinyl-CoA → (R)-Methylmalonyl-CoA  (cytosol)
   Genes: k141_478_238 or (k141_478_238 and k141_478_239)

57. Adenosine hydrolase, EC 3.2.2.1, 3.2.2.7, 3.2.2.8
   Adenosine + H2O → Adenine + D-Ribose  (cytosol)
   Genes: k141_245_23 or k141_683_81

58. Ribokinase, EC 2.7.1.15
   ATP + D-Ribose → ADP + H+ + Alpha-D-Ribose 5-phosphate  (cytosol)
   Genes: k141_74_66 or k141_93_5

59. Phosphopentomutase, EC 5.4.2.2, 5.4.2.7
   Alpha-D-Ribose 1-phosphate ⇌ Alpha-D-Ribose 5-phosphate  (cytosol)
   Genes: k141_243_135 or k141_373_38 or k141_478_35 or k141_779_27

60. Ribose 5-phosphate phosphatase
   H2O + Alpha-D-Ribose 5-phosphate → Phosphate + D-Ribose  (cytosol)
   Genes: k141_373_45 or k141_54_20 or k141_672_3 or k141_689_30

61. Alcohol dehydrogenase (butanol), EC 1.1.1.-
   Butanol + Nicotinamide adenine dinucleotide ⇌ Butanal + H+ + Nicotinamide adenine dinucleotide - reduced  (cytosol)
   Genes: k141_429_42

62. Aldehyde dehydrogenase (butanal, NAD)
   Butanal + H2O + Nicotinamide adenine dinucleotide → Butyrate (n-C4:0) + 2 H+ + Nicotinamide adenine dinucleotide - reduced  (cytosol)

63. Aldehyde dehydrogenase (phenylacetaldehyde, NAD), EC 1.2.1.39, 1.2.1.5
   H2O + Nicotinamide adenine dinucleotide + Phenylacetaldehyde ⇌ 2 H+ + Nicotinamide adenine dinucleotide - reduced + Phenylacetic acid  (cytosol)
   Genes: k141_478_193

64. Phenylacetate-CoA ligase, EC 6.2.1.30
   ATP + Coenzyme A + Phenylacetic acid → AMP + Phenylacetyl-CoA + Diphosphate  (cytosol)
   Genes: k141_842_30

65. Phenylacetyl-CoA thioesterase
   H2O + Phenylacetyl-CoA → Coenzyme A + H+ + Phenylacetic acid  (cytosol)

66. Aldehyde dehydrogenase (propanal, NADP)
   H2O + Nicotinamide adenine dinucleotide phosphate + Propanal → 2 H+ + Nicotinamide adenine dinucleotide phosphate - reduced + Propionate (n-C3:0)  (cytosol)
   Genes: k141_694_75

67. L-fucose isomerase, EC 5.3.1.3
   D Arabinose ⇌ D-Ribulose  (cytosol)

68. L-arabinose isomerase, EC 5.3.1.4, 5.3.1.5
   L-Arabinose ⇌ L-Ribulose  (cytosol)
   Genes: k141_317_39

69. L-ribulokinase (L-ribulose), EC 2.7.1.16
   ATP + L-Ribulose → ADP + H+ + L-Ribulose 5-phosphate  (cytosol)
   Genes: k141_317_37 or k141_429_49

70. L-ribulose-phosphate 4-epimerase, EC 5.1.3.4
   L-Ribulose 5-phosphate ⇌ D-Xylulose 5-phosphate  (cytosol)
   Genes: k141_182_93 or k141_317_36

71. L-ascorbate 6-phosphate lactonase, EC 3.1.1.-
   L-ascorbate-6-phosphate + H2O → 3-keto-L-gulonate-6-phosphate + H+  (cytosol)

72. 3-keto-L-gulonate 6-phosphate decarboxylase, EC 4.1.1.85
   3-keto-L-gulonate-6-phosphate + H+ → CO2 + L-Xylulose 5-phosphate  (cytosol)

73. L-xylulose 5-phosphate 3-epimerase, EC 5.-.-.-, 5.1.3.22
   L-Xylulose 5-phosphate → L-Ribulose 5-phosphate  (cytosol)

74. 6-phospho-beta-glucosidase
   6-Phospho-beta-D-glucosyl-(1,4)-D-glucose + H2O → D-Glucose 6-phosphate + D-Glucose  (cytosol)
   Genes: k141_750_51

75. Cytidine hydrolase, EC 3.2.2.3, 3.2.2.8
   Cytidine + H2O → Cytosine + D-Ribose  (cytosol)
   Genes: k141_683_81

76. Diacetylchitobiose-6-phosphate hydrolase
   Diacetylchitobiose-6-phosphate + H2O → N-Acetyl-D-glucosamine 6-phosphate + N-Acetyl-D-glucosamine  (cytosol)

77. 2,5-diketo-D-gluconate reductase
   2,5-diketo-D-gluconate + H+ + Nicotinamide adenine dinucleotide phosphate - reduced → 2-Dehydro-L-gulonate + Nicotinamide adenine dinucleotide phosphate  (cytosol)
   Genes: k141_429_74 or k141_812_78

78. 2-Dehydro-L-gulonate reductase to gluconate (NADH)
   2-Dehydro-L-gulonate + H+ + Nicotinamide adenine dinucleotide - reduced → D-Gluconate + Nicotinamide adenine dinucleotide  (cytosol)
   Genes: k141_247_18

79. 2-Dehydro-L-gulonate reductase to gluconate (NADPH)
   2-Dehydro-L-gulonate + H+ + Nicotinamide adenine dinucleotide phosphate - reduced → D-Gluconate + Nicotinamide adenine dinucleotide phosphate  (cytosol)
   Genes: k141_247_18

80. 2-dehydro-L-gulonate reductase (NADH)
   2-Dehydro-L-gulonate + H+ + Nicotinamide adenine dinucleotide - reduced → L-Idonate + Nicotinamide adenine dinucleotide  (cytosol)
   Genes: k141_247_18

81. 2-dehydro-L-gulonate reductase (NADPH)
   2-Dehydro-L-gulonate + H+ + Nicotinamide adenine dinucleotide phosphate - reduced → L-Idonate + Nicotinamide adenine dinucleotide phosphate  (cytosol)
   Genes: k141_247_18

82. 2,5-diketo-D-gluconate reductase (NADH)
   2,5-diketo-D-gluconate + H+ + Nicotinamide adenine dinucleotide - reduced → 5-Dehydro-D-gluconate + Nicotinamide adenine dinucleotide  (cytosol)
   Genes: k141_247_18

83. 2,5-diketo-D-gluconate reductase (NADPH), EC 1.1.1.215
   2,5-diketo-D-gluconate + H+ + Nicotinamide adenine dinucleotide phosphate - reduced → 5-Dehydro-D-gluconate + Nicotinamide adenine dinucleotide phosphate  (cytosol)
   Genes: k141_247_18

84. Deoxyribokinase, EC 2.7.1.15
   ATP + Deoxyribose → 2-Deoxy-D-ribose 5-phosphate + ADP + H+  (cytosol)
   Genes: k141_74_66 or k141_93_5

85. Deoxyribose-phosphate aldolase, EC 4.1.2.4
   2-Deoxy-D-ribose 5-phosphate → Acetaldehyde + Glyceraldehyde 3-phosphate  (cytosol)
   Genes: k141_247_30

86. Aldehyde dehydrogenase (acetaldehyde, NAD), EC 1.2.1.3, 1.2.1.5
   Acetaldehyde + H2O + Nicotinamide adenine dinucleotide → Acetate + 2 H+ + Nicotinamide adenine dinucleotide - reduced  (cytosol)
   Genes: k141_478_193 or k141_478_24

87. Aldehyde dehydrogenase (acetaldehyde, NADP), EC 1.2.1.-, 1.2.1.4, 1.2.1.5
   Acetaldehyde + H2O + Nicotinamide adenine dinucleotide phosphate → Acetate + 2 H+ + Nicotinamide adenine dinucleotide phosphate - reduced  (cytosol)
   Genes: k141_279_6 or k141_478_193 or k141_694_75

88. Glyceraldehyde-3-phosphate phosphatase
   Glyceraldehyde 3-phosphate + H2O → D-Glyceraldehyde + Phosphate  (cytosol)
   Genes: k141_842_28

89. Alcohol dehydrogenase (glycerol), EC 1.1.1.21, 1.1.1.72
   D-Glyceraldehyde + H+ + Nicotinamide adenine dinucleotide - reduced ⇌ Glycerol + Nicotinamide adenine dinucleotide  (cytosol)
   Genes: k141_429_1 or k141_429_42 or k141_478_152 or k141_48_11 or k141_694_75

90. Glycerol kinase, EC 2.7.1.30
   ATP + Glycerol → ADP + Glycerol 3-phosphate + H+  (cytosol)
   Genes: k141_170_22 or k141_182_35

91. Glycerol-3-phosphate dehydrogenase (NADP), EC 1.1.1.94
   Glycerol 3-phosphate + Nicotinamide adenine dinucleotide phosphate ⇌ Dihydroxyacetone phosphate + H+ + Nicotinamide adenine dinucleotide phosphate - reduced  (cytosol)
   Genes: k141_779_21

92. Alkaline phosphatase, EC 3.1.3.1, 3.1.3.2
   Dihydroxyacetone phosphate + H2O → Dihydroxyacetone + Phosphate  (cytosol)
   Genes: k141_243_13 or k141_432_85

93. Dihydroxyacetone phosphotransferase, EC 2.7.1.121
   Dihydroxyacetone + Phosphoenolpyruvate → Dihydroxyacetone phosphate + Pyruvate  (cytosol)
   Genes: k141_694_10 or (k141_689_22 and k141_689_23 and k141_694_10)

94. L-fuculose 1-phosphate aldolase, EC 4.1.2.17
   L-Fuculose 1-phosphate ⇌ Dihydroxyacetone phosphate + L-Lactaldehyde  (cytosol)
   Genes: k141_317_36

95. Rhamnulose-1-phosphate aldolase, EC 4.1.2.19
   L-Rhamnulose 1-phosphate ⇌ Dihydroxyacetone phosphate + L-Lactaldehyde  (cytosol)
   Genes: k141_648_134 or k141_648_137

96. Tagatose-bisphosphate aldolase, EC 4.1.2.40
   D-Tagatose 1,6-biphosphate ⇌ Dihydroxyacetone phosphate + Glyceraldehyde 3-phosphate  (cytosol)
   Genes: k141_534_41 or k141_852_105

97. Lactaldehyde dehydrogenase, EC 1.2.1.22
   H2O + L-Lactaldehyde + Nicotinamide adenine dinucleotide → 2 H+ + L-Lactate + Nicotinamide adenine dinucleotide - reduced  (cytosol)
   Genes: k141_478_24

98. Glycerol-3-phosphatase, EC 3.1.3.2, 3.1.3.21
   Glycerol 3-phosphate + H2O → Glycerol + Phosphate  (cytosol)
   Genes: k141_373_45 or k141_672_3 or k141_689_30

99. D(-)-tartrate dehydratase, EC 4.2.1.81
   D-tartrate → H2O + Oxaloacetate  (cytosol)
   Genes: k141_696_30

100. D-xylonate dehydratase
   D-Xylonate ⇌ 2-dehydro-3-deoxy-D-arabinonate + H2O  (cytosol)
   Genes: k141_767_75

101. D-fructose 1-phosphate phosphatase
   D-Fructose 1-phosphate + H2O → D-Fructose + Phosphate  (cytosol)
   Genes: k141_54_20 or k141_689_30

102. L-fucose isomerase, EC 5.3.1.3
   L-Fucose ⇌ L-fuculose  (cytosol)

103. L-fuculokinase, EC 2.7.1.51
   ATP + L-fuculose → ADP + L-Fuculose 1-phosphate + H+  (cytosol)
   Genes: k141_429_49

104. Beta-fructofuranosidase, EC 3.2.1.26
   H2O + Sucrose 6-phosphate → D-Fructose + D-Glucose 6-phosphate  (cytosol)
   Genes: k141_508_25

105. Fructose-1-phosphate kinase, EC 2.7.1.56
   ATP + D-Fructose 1-phosphate → ADP + D-Fructose 1,6-bisphosphate + H+  (cytosol)
   Genes: k141_691_34 or k141_745_4

106. Glycerol-2-phosphate phosphatase, EC 3.1.3.19
   Glycerol 2-phosphate + H2O → Glycerol + Phosphate  (cytosol)
   Genes: k141_370_44

107. Glycerol 2-phosphate phosphatase (periplasmic), EC 3.1.3.19
   Glycerol 2-phosphate + H2O → Glycerol + Phosphate  (periplasm)
   Genes: k141_243_13

108. Aldose-1-epimerase, EC 5.1.3.3
   Beta D-Galactose → D-Galactose  (periplasm)
   Genes: k141_373_21

109. A-galactosidase (melibiose), EC 3.2.1.22
   H2O + Melibiose → D-Galactose + D-Glucose  (cytosol)
   Genes: k141_373_18 or k141_398_12 or k141_74_35 or k141_761_139

110. Galactokinase, EC 2.7.1.6
   ATP + D-Galactose ⇌ ADP + Alpha-D-Galactose 1-phosphate + H+  (cytosol)
   Genes: k141_243_161 or k141_373_19 or k141_74_57

111. Gamma-glutamyl-gamma-aminobutyric acid hydrolase, EC 3.5.1.94
   Gamma-glutamyl-gamma aminobutyric acid + H2O → 4-Aminobutanoate + L-Glutamate  (cytosol)
   Genes: k141_394_43

112. Gamma glutamyl putrescine synthase, EC 6.3.1.11
   ATP + L-Glutamate + Putrescine → ADP + Gamma-glutamyl-putrescine + H+ + Phosphate  (cytosol)

113. Gamma glutamyl putrescine oxidase
   Gamma-glutamyl-putrescine + H2O + O2 → Gamma-glutamyl-gamma-butyraldehyde + Hydrogen peroxide + Ammonium  (cytosol)

114. Glucarate dehydratase, EC 4.2.1.40
   D-Glucarate → 5-Dehydro-4-deoxy-D-glucarate + H2O  (cytosol)
   Genes: k141_101_92

115. 5-dehydro-4-deoxyglucarate aldolase, EC 4.1.2.20
   5-Dehydro-4-deoxy-D-glucarate → 2-Hydroxy-3-oxopropanoate + Pyruvate  (cytosol)

116. Hydroxypyruvate isomerase, EC 5.3.1.22
   Hydroxypyruvate ⇌ 2-Hydroxy-3-oxopropanoate  (cytosol)
   Genes: k141_563_1

117. Tartronate semialdehyde reductase, EC 1.1.1.60
   2-Hydroxy-3-oxopropanoate + H+ + Nicotinamide adenine dinucleotide - reduced ⇌ (R)-Glycerate + Nicotinamide adenine dinucleotide  (cytosol)
   Genes: k141_429_91

118. Galactitol-1-phosphate dehydrogenase, EC 1.1.1.251
   Galactitol 1-phosphate + Nicotinamide adenine dinucleotide ⇌ H+ + Nicotinamide adenine dinucleotide - reduced + D-Tagatose 6-phosphate  (cytosol)
   Genes: k141_48_11 or k141_509_20

119. Phosphofructokinase, EC 2.7.1.11, 2.7.1.144, 2.7.1.56
   ATP + D-Tagatose 6-phosphate → ADP + H+ + D-Tagatose 1,6-biphosphate  (cytosol)
   Genes: k141_446_112 or k141_696_98 or k141_745_4

120. Glucuronate isomerase (D-galacturonate), EC 5.3.1.12
   D-Galacturonate ⇌ D-Tagaturonate  (cytosol)
   Genes: k141_243_17

121. Hydroxypyruvate reductase (NADH), EC 1.1.1.26, 1.1.1.29, 1.1.1.81
   H+ + Hydroxypyruvate + Nicotinamide adenine dinucleotide - reduced → (R)-Glycerate + Nicotinamide adenine dinucleotide  (cytosol)
   Genes: k141_182_134 or k141_247_18 or k141_432_258 or k141_48_9 or k141_503_35

122. Hydroxypyruvate reductase (NADPH), EC 1.1.1.79, 1.1.1.81
   H+ + Hydroxypyruvate + Nicotinamide adenine dinucleotide phosphate - reduced → (R)-Glycerate + Nicotinamide adenine dinucleotide phosphate  (cytosol)
   Genes: k141_182_134 or k141_247_18 or k141_48_9

123. Ketoinositol reductase
   2-Inosose + H+ + Nicotinamide adenine dinucleotide phosphate - reduced → Myo-Inositol + Nicotinamide adenine dinucleotide phosphate  (cytosol)
   Genes: k141_370_69 or k141_823_46

124. B-galactosidase, EC 3.2.1.108, 3.2.1.23
   H2O + Lactose → D-Galactose + D-Glucose  (cytosol)
   Genes: k141_373_22 or k141_432_163 or k141_481_2 or k141_761_94

125. B-galactosidase, EC 3.2.1.108, 3.2.1.23
   H2O + Lactose → D-Galactose + D-Glucose  (periplasm)
   Genes: k141_503_52 or k141_761_93

126. Lyxose isomerase, EC 5.3.1.-
   L-Lyxose → L-Xylulose  (cytosol)
   Genes: k141_648_136

127. L-xylulokinase, EC 2.7.1.53
   ATP + L-Xylulose → ADP + H+ + L-Xylulose 5-phosphate  (cytosol)
   Genes: k141_694_164

128. Mannonate oxidoreductase, EC 1.1.1.57
   D-Mannonate + Nicotinamide adenine dinucleotide ⇌ D-Fructuronate + H+ + Nicotinamide adenine dinucleotide - reduced  (cytosol)

129. Glucuronate isomerase (D-glucuronate), EC 5.3.1.12
   D-Glucuronate ⇌ D-Fructuronate  (cytosol)
   Genes: k141_243_17

130. 2-O-alpha-mannosyl-6-phosphate-D-glycerate hydrolase, EC 3.2.1.170
   H2O + 2(alpha-D-Mannosyl-6-phosphate)-D-glycerate → (R)-Glycerate + D-Mannose 6-phosphate  (cytosol)

131. Mannose 6-phosphate phosphatase
   H2O + D-Mannose 6-phosphate → D-Mannose + Phosphate  (cytosol)
   Genes: k141_373_45 or k141_54_20 or k141_689_30 or k141_842_28

132. Hexokinase (D-mannose:ATP), EC 2.7.1.1, 2.7.1.7
   ATP + D-Mannose → ADP + H+ + D-Mannose 6-phosphate  (cytosol)
   Genes: k141_394_17 or k141_42_7 or k141_648_43

133. Phosphomannomutase, EC 5.4.2.8
   D-Mannose 1-phosphate ⇌ D-Mannose 6-phosphate  (cytosol)
   Genes: k141_243_135 or k141_373_38 or k141_399_6 or k141_478_35 or k141_779_27

134. 1-O-Methyl-Beta-D-glucuronidase
   H2O + 1-O-methyl-Beta-D-glucuronate → D-Glucuronate + Methanol  (cytosol)
   Genes: k141_761_157

135. Alcohol dehydrogenase (methanol), EC 1.1.1.244
   Methanol + Nicotinamide adenine dinucleotide ⇌ Formaldehyde + H+ + Nicotinamide adenine dinucleotide - reduced  (cytosol)
   Genes: k141_330_51 or k141_509_20

136. D-mannonate hydrolyase, EC 4.2.1.8
   D-Mannonate → 2-Dehydro-3-deoxy-D-gluconate + H2O  (cytosol)
   Genes: k141_503_46

137. 2-dehydro-3-deoxygluconokinase, EC 2.7.1.178, 2.7.1.45
   2-Dehydro-3-deoxy-D-gluconate + ATP → 2-Dehydro-3-deoxy-D-gluconate 6-phosphate + ADP + H+  (cytosol)
   Genes: k141_243_19 or k141_331_119

138. 2-Oxobutanoate formate lyase, EC 2.3.1.54
   2-Oxobutanoate + Coenzyme A → Formate + Propanoyl-CoA  (cytosol)
   Genes: k141_691_13 or k141_694_168 or (k141_691_12 and k141_691_13) or (k141_694_168 and k141_694_169) or (k141_694_168 and k141_852_185)

139. 2-oxopent-4-enoate hydratase, EC 4.2.1.80
   H2O + 2-Oxopent-4-enoate → 4-Hydroxy-2-oxopentanoate  (cytosol)

140. 4-hydroxy-2-oxopentanoate aldolase, EC 4.1.2.n4, 4.1.3.39
   4-Hydroxy-2-oxopentanoate → Acetaldehyde + Pyruvate  (cytosol)

141. Phosphoglycolate phosphatase, EC 3.1.3.18
   2-Phosphoglycolate + H2O → Glycolate + Phosphate  (cytosol)
   Genes: k141_370_87 or k141_446_201 or k141_54_17 or k141_842_28

142. Propane-1,2-diol:NADP+ 1-oxidoreductase, EC 1.1.1
   H+ + D-Lactaldehyde + Nicotinamide adenine dinucleotide phosphate - reduced → (R)-Propane-1,2-diol + Nicotinamide adenine dinucleotide phosphate  (cytosol)
   Genes: k141_330_18 or k141_429_74

143. Ribose 5-phosphate phosphatase
   H2O + Alpha-D-Ribose 5-phosphate → Phosphate + D-Ribose  (periplasm)
   Genes: k141_243_13

144. L-rhamnose isomerase, EC 5.3.1.14
   L-Rhamnose ⇌ L-Rhamnulose  (cytosol)
   Genes: k141_648_136

145. Rhamnulokinase, EC 2.7.1.5
   ATP + L-Rhamnulose → ADP + H+ + L-Rhamnulose 1-phosphate  (cytosol)
   Genes: k141_648_137

146. Sucrose hydrolyzing enzyme, EC 2.4.1.10, 2.4.1.4, 2.4.1.9, 3.2.1.10, 3.2.1.20, 3.2.1.26, 3.2.1.48
   H2O + Sucrose → D-Fructose + D-Glucose  (cytosol)
   Genes: k141_42_29 or k141_481_20 or k141_508_25 or k141_691_35 or k141_74_37

147. UDPglucose 4-epimerase, EC 5.1.3.2
   UDPglucose ⇌ UDPgalactose  (cytosol)
   Genes: k141_129_96 or k141_170_52 or k141_399_7 or k141_66_2 or k141_761_118 or k141_824_38 or k141_852_208

148. Uridine hydrolase, EC 3.2.2.3
   H2O + Uridine → D-Ribose + Uracil  (cytosol)
   Genes: k141_683_81

149. Acyl-CoA dehydrogenase (pentanoyl-CoA)
   Flavin adenine dinucleotide oxidized + Pentanoyl-CoA ⇌ Flavin adenine dinucleotide reduced + Pent-2-enoyl-CoA  (cytosol)
   Genes: k141_398_27

150. Xylose isomerase, EC 5.3.1.5
   D-Xylose ⇌ D-Xylulose  (cytosol)
   Genes: k141_429_50 or k141_694_165

151. Xylulokinase, EC 2.7.1.17
   ATP + D-Xylulose → ADP + H+ + D-Xylulose 5-phosphate  (cytosol)
   Genes: k141_182_35 or k141_317_37 or k141_429_49

Subsystem: Alternate Carbon Metabolism